One subsystem of Path2Models BMID000000142235, a genome-scale metabolic model of Escherichia coli (strain B / BL21-DE3): 24 reactions and 46 genes.
The model assigns no subsystems; reactions are grouped by the KEGG pathway of their KEGG reaction, so a group may be only a fragment of its pathway. Arrows are two-way because the pipeline did not curate directions.

- H(+) + 2 pyruvate ⇌ CO(2) + 2-acetyllactate in the intracellular. pyruvate:pyruvate acetaldehydetransferase (decarboxylating) (EC 2.2.1.6, 4.1.3.18), encoded by B21_00078 or B21_00079 or B21_03496 or B21_03497 or B21_03595 or B21_03596 or MetaCyc_GIYE_79_MONOMER or MetaCyc_GIYE_80_MONOMER or MetaCyc_GIYE_3575_MONOMER or MetaCyc_GIYE_3576_MONOMER or MetaCyc_GIYE_3674_MONOMER.
- H(+) + 2-acetyllactate + NADPH ⇌ NADP(+) + 2,3-dihydroxy-3-methylbutanoate in the intracellular. 2,3-Dihydroxy-3-methylbutanoate:NADP+ oxidoreductase (isomerizing) (EC 1.1.1.86), encoded by B21_03601 or MetaCyc_GIYE_3679_MONOMER.
- 2,3-dihydroxy-3-methylbutanoate ⇌ H2O + 3-methyl-2-oxobutanoate in the intracellular. 2,3-Dihydroxy-3-methylbutanoate hydro-lyase (EC 4.2.1.9), encoded by B21_03598 or MetaCyc_GIYE_3676_MONOMER.
- 3-methyl-2-oxobutanoate + L-glutamate ⇌ L-valine zwitterion + 2-oxoglutarate in the intracellular. L-Valine:2-oxoglutarate aminotransferase (EC 2.6.1.42, 2.6.1.6), encoded by B21_03597 or B21_02175 or B21_03375 or MetaCyc_GIYE_3675_MONOMER.
- (6R)-5,10-methylenetetrahydrofolate + H2O + 3-methyl-2-oxobutanoate ⇌ (6S)-5,6,7,8-tetrahydrofolate + 2-dehydropantoate in the intracellular. 5,10-Methylenetetrahydrofolate:3-methyl-2-oxobutanoate hydroxymethyltransferase (EC 2.1.2.11), encoded by B21_00132 or MetaCyc_GIYE_133_MONOMER.
- H(+) + NADPH + 2-dehydropantoate ⇌ NADP(+) + (R)-pantoate in the intracellular. (R)-Pantoate:NADP+ 2-oxidoreductase (EC 1.1.1.169), encoded by B21_00377 or MetaCyc_GIYE_381_MONOMER.
- H(+) + uracil + NADPH ⇌ NADP(+) + 5,6-dihydrouracil in the intracellular. 5,6-Dihydrouracil:NADP+ oxidoreductase (EC 1.3.1.1, 1.3.1.2), no gene assigned.
- H2O + 5,6-dihydrouracil ⇌ H(+) + N-carbamoyl-beta-alaninate in the intracellular. 5,6-Dihydrouracil amidohydrolase (EC 3.5.2.2), encoded by B21_02668 or MetaCyc_GIYE_2726_MONOMER.
- 2 H(+) + H2O + N-carbamoyl-beta-alaninate ⇌ CO(2) + beta-alanine zwitterion + NH4(+) in the intracellular. N-Carbamoyl-beta-alanine amidohydrolase (EC 3.5.1.6), no gene assigned.
- H(+) + diphosphate(3-) + AMP + (R)-pantothenate ⇌ beta-alanine zwitterion + ATP + (R)-pantoate in the intracellular. (R)-Pantoate:beta-alanine ligase (AMP-forming) (EC 6.3.2.1), encoded by B21_00131 or MetaCyc_GIYE_132_MONOMER.
- H(+) + L-aspartate(1-) ⇌ CO(2) + beta-alanine zwitterion in the intracellular. L-aspartate 1-carboxy-lyase (beta-alanine-forming) (EC 4.1.1.11, 4.1.1.15), encoded by B21_01464 or B21_03318 or B21_00129 or MetaCyc_GIYE_130_MONOMER.
- H2O + (R)-pantothenate ⇌ beta-alanine zwitterion + (R)-pantoate in the intracellular. Pantothenate amidohydrolase (EC 3.5.1.22), encoded by B21_00131.
- H(+) + N-[(R)-4-phosphonatopantothenoyl]-L-cysteinate ⇌ CO(2) + D-pantetheine 4'-phosphate in the intracellular. N-[(R)-4'-Phosphopantothenoyl]-L-cysteine carboxy-lyase (EC 4.1.1.36), encoded by B21_03448 or MetaCyc_GIYE_3517_MONOMER.
- H2O + holo-[acyl-carrier protein] ⇌ apo-[acyl-carrier protein] + D-pantetheine 4'-phosphate in the intracellular. [Acyl-carrier-protein] 4'-pantetheine-phosphohydrolase (EC 3.1.4.14), encoded by B21_00356 or MetaCyc_GIYE_1400_MONOMER.
- CoA + apo-[acyl-carrier protein] ⇌ adenosine 3',5'-bisphosphate + holo-[acyl-carrier protein] in the intracellular. CoA:apo-[acyl-carrier-protein] pantetheinephosphotransferase (EC 2.7.8.-, 2.7.8.7), encoded by B21_02421 or B21_03277 or MetaCyc_GIYE_2464_MONOMER or MetaCyc_GIYE_3344_MONOMER.
- H(+) + D-pantetheine 4'-phosphate + ADP ⇌ pantetheine + ATP in the intracellular. ATP:pantothenate 4'-phosphotransferase (EC 2.7.1.33, 2.7.1.34), encoded by B21_03808.
- H(+) + ATP + D-pantetheine 4'-phosphate ⇌ diphosphate(3-) + 3'-dephospho-CoA(2-) in the intracellular. ATP:pantetheine-4'-phosphate adenylyltransferase (EC 2.7.7.3), encoded by B21_03443 or MetaCyc_GIYE_3512_MONOMER.
- H(+) + CoA + ADP ⇌ ATP + 3'-dephospho-CoA(2-) in the intracellular. ATP:dephospho-CoA 3'-phosphotransferase (EC 2.7.1.24), encoded by B21_00102 or MetaCyc_GIYE_103_MONOMER.
- H2O + 3'-dephospho-CoA(2-) ⇌ 2 H(+) + AMP + D-pantetheine 4'-phosphate in the intracellular. Dephospho-CoA nucleotidohydrolase (EC 3.6.1.9), encoded by B21_03443.
- H(+) + diphosphate(3-) + AMP + N-[(R)-4-phosphonatopantothenoyl]-L-cysteinate ⇌ ATP + (R)-4'-phosphopantothenate + L-cysteine zwitterion in the intracellular. (R)-4'-Phosphopantothenate:L-cysteine ligase (EC 6.3.2.5), encoded by B21_03448.
- (R)-4'-phosphopantothenate + L-cysteine zwitterion + CTP(3-) ⇌ H(+) + diphosphate(3-) + CMP + N-[(R)-4-phosphonatopantothenoyl]-L-cysteinate in the intracellular. (R)-4'-Phosphopantothenate:L-cysteine ligase (EC 6.3.2.5), encoded by B21_03448 or MetaCyc_GIYE_3517_MONOMER.
- H(+) + N-[(R)-4-phosphonatopantothenoyl]-L-cysteinate + ADP ⇌ ATP + N-[(R)-pantothenoyl]-L-cysteinate in the intracellular. ATP:pantothenate 4'-phosphotransferase (EC 2.7.1.33), encoded by B21_03808.
- H(+) + (R)-4'-phosphopantothenate + ADP ⇌ ATP + (R)-pantothenate in the intracellular. ATP:pantothenate 4'-phosphotransferase (EC 2.7.1.33), encoded by B21_03808 or MetaCyc_GIYE_3895_MONOMER.
- H(+) + NADH(2-) + uracil ⇌ 5,6-dihydrouracil + NAD(+) in the intracellular. 5,6-Dihydrouracil:NAD+ oxidoreductase (EC 1.3.1.1), encoded by MetaCyc_GIYE_2073_MONOMER.

Genes: B21_02668, MetaCyc_GIYE_2726_MONOMER, B21_03597, B21_02175, B21_03375, MetaCyc_GIYE_3675_MONOMER, B21_03598, MetaCyc_GIYE_3676_MONOMER, B21_00078, B21_00079, B21_03496, B21_03497, B21_03595, B21_03596, MetaCyc_GIYE_79_MONOMER, MetaCyc_GIYE_80_MONOMER, MetaCyc_GIYE_3575_MONOMER, MetaCyc_GIYE_3576_MONOMER, MetaCyc_GIYE_3674_MONOMER, B21_00131, MetaCyc_GIYE_132_MONOMER, B21_01464, B21_03318, B21_00129, MetaCyc_GIYE_130_MONOMER, B21_00102, MetaCyc_GIYE_103_MONOMER, B21_02421, B21_03277, MetaCyc_GIYE_2464_MONOMER, MetaCyc_GIYE_3344_MONOMER, B21_00356, MetaCyc_GIYE_1400_MONOMER, B21_03808, B21_03448, MetaCyc_GIYE_3517_MONOMER, MetaCyc_GIYE_3895_MONOMER, B21_00377, MetaCyc_GIYE_381_MONOMER, B21_00132, MetaCyc_GIYE_133_MONOMER, B21_03601, MetaCyc_GIYE_3679_MONOMER, B21_03443, MetaCyc_GIYE_3512_MONOMER, MetaCyc_GIYE_2073_MONOMER

Subsystem: Pantothenate and CoA biosynthesis